One subsystem of AAA027J17_SEED_model (celawson87/reverseEcology), a genome-scale metabolic model of an organism or community that the file does not name: 3 reactions and 2 genes.
The model file names no subsystems; reactions are grouped by the subsystem or pathway that their identifiers have in BiGG, VMH, KEGG or MetaCyc, so a group may be only a fragment of its pathway.

- NADP + 5-Methyltetrahydrofolate <-> H+ + 5-10-Methylenetetrahydrofolate + NADPH in the cytosol_0. 5-methyltetrahydrofolate:NADP+ oxidoreductase (EC 1.7.99.5), encoded by AAA027J17_CDS_249.
- 5-Methyltetrahydrofolate + NAD <-> H+ + NADH + 5-10-Methylenetetrahydrofolate in the cytosol_0. 5-methyltetrahydrofolate:NAD+ oxidoreductase (EC 1.5.1.20), encoded by AAA027J17_CDS_249.
- ATP + 5-Formyltetrahydrofolate -> 5-10-Methenyltetrahydrofolate + Phosphate + ADP in the cytosol_0. 5-Formyltetrahydrofolate cyclo-ligase (ADP-forming) (EC 6.3.3.2), encoded by AAA027J17_CDS_419.

Subsystem: One carbon pool by folate